Cardiolipin Biosynthesis CL(i-12:0/i-18:0/i-22:0/a-13:0) (SMP0053289, PW054197)

Organism: Homo sapiens
Category: Disease

Summary:
Cardiolipin (CL) is an important component of the inner mitochondrial membrane where it constitutes about 20% of the total lipid composition. It is essential for the optimal function of numerous enzymes that are involved in mitochondrial energy metabolism. (Wikipedia) Cardiolipin biosynthesis occurs mainly in the mitochondria, but there also exists an alternative synthesis route for CDP-diacylglycerol that takes place in the endoplasmic reticulum. This second route may supplement this pathway. All membrane-localized enzymes are coloured dark green in the image. First, dihydroxyacetone phosphate (or glycerone phosphate) from glycolysis is used by the cytosolic enzyme glycerol-3-phosphate dehydrogenase [NAD(+)] to synthesize sn-glycerol 3-phosphate. Second, the mitochondrial outer membrane enzyme glycerol-3-phosphate acyltransferase esterifies an acyl-group to the sn-1 position of sn-glycerol 3-phosphate to form 1-acyl-sn-glycerol 3-phosphate (lysophosphatidic acid or LPA). Third, the enzyme 1-acyl-sn-glycerol-3-phosphate acyltransferase converts LPA into phosphatidic acid (PA or 1,2-diacyl-sn-glycerol 3-phosphate) by esterifying an acyl-group to the sn-2 position of the glycerol backbone. PA is then transferred to the inner mitochondrial membrane to continue cardiolipin synthesis. Fourth, magnesium-dependent phosphatidate cytidylyltransferase catalyzes the conversion of PA into CDP-diacylglycerol. Fifth, CDP-diacylglycerol--glycerol-3-phosphate 3-phosphatidyltransferase synthesizes phosphatidylglycerophosphate (PGP). Sixth, phosphatidylglycerophosphatase and protein-tyrosine phosphatase dephosphorylates PGP to form phosphatidylglycerol (PG). Last, cardiolipin synthase catalyzes the synthesis of cardiolipin by transferring a phosphatidyl group from a second CDP-diacylglycerol to PG. It requires a divalent metal cation cofactor. Newly synthesized cardiolipins undergo remodeling, a process carried out by the enzyme tafazzin. A mutated tafazzin gene disrupts this post-synthetic remodeling and causes Barth syndrome (BTHS), an X-linked human disease (PMID: 16973164). BTHS patients seem to lack acyl specificity and consequently, many potential cardiolipin species can exist (PMID: 16226238).

Reactions and transport:
1. NADH + Dihydroxyacetone phosphate + Hydrogen Ion => NAD + Glycerol 3-phosphate; catalysed by Glycerol-3-phosphate dehydrogenase [NAD(+)], cytoplasmic (GPD1)
2. Isododecanoyl-CoA + Glycerol 3-phosphate => Coenzyme A + LPA(i-12:0/0:0); catalysed by Glycerol-3-phosphate acyltransferase 1, mitochondrial (GPAM)
3. LPA(i-12:0/0:0) + Isooctadecanoyl-CoA => Coenzyme A + PA(i-12:0/i-18:0); catalysed by 1-acyl-sn-glycerol-3-phosphate acyltransferase epsilon (AGPAT5)
4. Cytidine triphosphate + PA(i-12:0/i-18:0) => CDP-DG(i-12:0/i-18:0) + Pyrophosphate; catalysed by Phosphatidate cytidylyltransferase 2 (CDS2); EC 2.7.7.41
5. CDP-DG(i-12:0/i-18:0) + Glycerol 3-phosphate => Cytidine monophosphate + PGP(i-12:0/i-18:0); catalysed by CDP-diacylglycerol--glycerol-3-phosphate 3-phosphatidyltransferase, mitochondrial (PGS1); EC 2.7.8.5
6. Water + PGP(i-12:0/i-18:0) => PG(i-12:0/i-18:0) + Phosphate; catalysed by Phosphatidylglycerophosphatase and protein-tyrosine phosphatase 1 (PTPMT1)
7. CDP-DG(i-22:0/a-13:0) + PG(i-12:0/i-18:0) => Cytidine monophosphate + CL(i-12:0/i-18:0/i-22:0/a-13:0); catalysed by Cardiolipin synthase (CRLS1)

Linked pathways:
Glycolysis via Dihydroxyacetone phosphate

Proteins:
Phosphatidate cytidylyltransferase 2 (CDS2, O95674); Cardiolipin synthase (CRLS1, Q9UJA2); CDP-diacylglycerol--glycerol-3-phosphate 3-phosphatidyltransferase, mitochondrial (PGS1, Q32NB8); Glycerol-3-phosphate acyltransferase 1, mitochondrial (GPAM, Q9HCL2); Glycerol-3-phosphate dehydrogenase [NAD(+)], cytoplasmic (GPD1, P21695); Phosphatidylglycerophosphatase and protein-tyrosine phosphatase 1 (PTPMT1, Q8WUK0); 1-acyl-sn-glycerol-3-phosphate acyltransferase epsilon (AGPAT5, Q9NUQ2)

Metabolites:
CDP-DG(i-12:0/i-18:0); CDP-DG(i-22:0/a-13:0); CL(i-12:0/i-18:0/i-22:0/a-13:0); Coenzyme A; Cytidine monophosphate; Cytidine triphosphate; Dihydroxyacetone phosphate; Glycerol 3-phosphate; Hydrogen Ion; Isododecanoyl-CoA; Isooctadecanoyl-CoA; LPA(i-12:0/0:0); NAD; NADH; PA(i-12:0/i-18:0); PG(i-12:0/i-18:0); PGP(i-12:0/i-18:0); Phosphate; Pyrophosphate; Water

References:
PMID 16678169, PMID 21173190, PMID 22409430, PMID 18238778, PMID 16460752, PMID 24549054, PMID 7772607, PMID 14702039, PMID 17974005